N-Glycan biosynthesis in an organism or community that the file does not name
Subsystem of curated_model_2017_09_20_15:41:54 (gulermalaria/iPfal17_curation), a genome-scale metabolic model of an organism or community that the file does not name. It holds 6 reactions and 6 genes.
The model file names no subsystems; reactions are grouped by the subsystem or pathway that their identifiers have in BiGG, VMH, KEGG or MetaCyc, so a group may be only a fragment of its pathway.

- rotein-linke + 0.1 alpha-D-Glucosyl)3-(alpha-D-mannosyl)8-beta-D-mannosyl-diacetylchitobiosyldiphosphodolichol → 0.1 Dolichol diphosphate + alpha-D-Glucosyl)3-(alpha-D-mannosyl)8-beta-D-mannosyl-diacetylchitobiosyl-L-asparagine + H in the cytoplasm. dolichyl-diphosphooligosaccharide-protein glycotransferase, encoded by PF11_0173 or PFI0960w.
- 0.1 Dolichol diphosphate + H2O → 0.1 Dolichol_phosphate + H + Phosphate in the cytoplasm. Dolichyl-diphosphate phosphohydrolase (EC 3.6.1.43), encoded by MAL8P1_202.
- 0.1 Dolichol_phosphate + UDP N acetyl D glucosamine → 0.1 N-Acetyl-D-glucosaminyldiphosphodolichol, human liver homolog + UMP in the cytoplasm. UDP-GlcNAc:dolichyl-phosphate N-acetylglucosaminephosphotransferase, encoded by PFC0935c.
- Dolichol_phosphate + GDP D mannose → Dolichyl phosphate D-mannose + GDP in the cytoplasm. Dolichyl-phosphate beta-D-mannosyltransferase, encoded by PF11_0427.
- 0.1 Dolichyl phosphate D-mannose + 0.1 alpha-D-Mannosyl)4-beta-D-mannosyl-diacetylchitobiosyldiphosphodolichol → 0.1 Dolichol_phosphate + H + 0.1 alpha-D-Mannosyl)5-beta-D-mannosyl-diacetylchitobiosyldiphosphodolichol in the cytoplasm. Dolichyl-phosphate-mannose-glycolipid alpha-mannosyltransferase (doldpglcnacglcnacman(manman)manmanman), encoded by MAL13P1_210.
- 0.1 Dolichyl phosphate D-mannose + 0.1 alpha-D-Mannosyl)5-beta-D-mannosyl-diacetylchitobiosyldiphosphodolichol → 0.1 Dolichol_phosphate + H + 0.1 alpha-D-Mannosyl)6-beta-D-mannosyl-diacetylchitobiosyldiphosphodolichol in the cytoplasm. Dolichyl-phosphate-mannose-glycolipid alpha-mannosyltransferase (doldpglcnacglcnacman(man(man)manman)manmanman), encoded by MAL13P1_210.

Genes: PF11_0173, PFI0960w, PFC0935c, MAL8P1_202, MAL13P1_210, PF11_0427